Peptide metabolism in Pseudomonas aeruginosa E2
Subsystem of AGORA2 Pseudomonas aeruginosa E2, a genome-scale metabolic model of Pseudomonas aeruginosa E2, version 2.01. It holds 20 reactions and 9 genes.
Reactions are grouped by the subsystem they have in other AGORA2 strains.

- alpha-Amino acid + H2O + H+ + O2 -> 2-Oxocarboxylate + Hydrogen peroxide + Ammonium in the cytoplasm. alpha-Amino acid hydrolase, encoded by WP_003111566.1.
- alpha-Amino acid + H2O + NAD+ <-> 2-Oxocarboxylate + NADH + Ammonium in the cytoplasm. alpha-amino acid:NAD+ oxidoreductase (deaminating), encoded by P998_RS10845 or WP_003091859.1.
- L-alanyl-L-aspartate + H2O <-> L-alanine + L-aspartate in the cytoplasm. Hydrolysis of L-alanyl-L-aspartate (EC 3.4.11.23), encoded by P998_RS14295 or P998_RS09745 or WP_003090688.1 or P998_RS11335 or P998_RS08820 or P998_RS12545. MetaNetX MNXR63966.
- L-alanyl-L-glutamine + H2O <-> L-alanine + L-glutamine in the cytoplasm. Hydrolysis of L-alanyl-L-glutamine (EC 3.4.11.23), encoded by P998_RS14295 or P998_RS11335 or WP_003090688.1 or P998_RS09745 or P998_RS08820 or P998_RS12545. MetaNetX MNXR63967.
- L-alanyl-L-glutamate + H2O <-> L-alanine + L-glutamate in the cytoplasm. Hydrolysis of L-alanyl-L-glutamate (EC 3.4.11.23), encoded by P998_RS14295 or P998_RS09745 or P998_RS11335 or WP_003090688.1 or P998_RS08820 or P998_RS12545. MetaNetX MNXR46338.
- L-alanylglycine + H2O <-> L-alanine + Glycine in the cytoplasm. Hydrolysis of L-alanylglycine (EC 3.4.11.23), encoded by P998_RS09745 or P998_RS11335 or WP_003090688.1 or P998_RS14295 or P998_RS08820 or P998_RS12545. MetaNetX MNXR63968.
- L-alanyl-L-histidine + H2O <-> L-alanine + L-histidine in the cytoplasm. Hydrolysis of L-alanyl-L-histidine (EC 3.4.11.23), encoded by P998_RS11335 or WP_003090688.1 or P998_RS09745 or P998_RS14295 or P998_RS08820 or P998_RS12545. MetaNetX MNXR63969.
- L-alanyl-L-leucine + H2O <-> L-alanine + L-leucine in the cytoplasm. Hydrolysis of L-alanyl-L-leucine (EC 3.4.11.23), encoded by P998_RS14295 or P998_RS09745 or P998_RS11335 or WP_003090688.1 or P998_RS08820 or P998_RS12545. MetaNetX MNXR14387.
- L-alanyl-L-threonine + H2O <-> L-alanine + L-threonine in the cytoplasm. Hydrolysis of L-alanyl-L-threonine (EC 3.4.11.23), encoded by P998_RS11335 or WP_003090688.1 or P998_RS09745 or P998_RS14295 or P998_RS08820 or P998_RS12545. MetaNetX MNXR80879.
- H2O + L-methionyl-L-alanine <-> L-alanine + L-methionine in the cytoplasm. Hydrolysis of L-methionyl-L-alanine (EC 3.4.11.23), encoded by P998_RS14295 or P998_RS09745 or WP_003090688.1 or P998_RS11335 or P998_RS08820 or P998_RS12545. MetaNetX MNXR80876.
- Glycyl-L-methionine + H2O <-> Glycine + L-methionine in the cytoplasm. Hydrolysis of Glycyl-L-methionine (EC 3.4.11.23), encoded by P998_RS14295 or P998_RS09745 or P998_RS11335 or WP_003090688.1 or P998_RS08820 or P998_RS12545. MetaNetX MNXR63965.
- Glycyl-L-asparagine + H2O <-> L-asparagine + Glycine in the cytoplasm. Hydrolysis of Glycyl-L-asparagine (EC 3.4.11.23), encoded by P998_RS11335 or WP_003090688.1 or P998_RS09745 or P998_RS14295 or P998_RS08820 or P998_RS12545. MetaNetX MNXR63971.
- Glycyl-L-aspartate + H2O <-> L-aspartate + Glycine in the cytoplasm. Hydrolysis of Glycyl-L-aspartate (EC 3.4.11.23), encoded by P998_RS14295 or WP_003090688.1 or P998_RS11335 or P998_RS09745 or P998_RS08820 or P998_RS12545. MetaNetX MNXR63975.
- Glycyl-L-glutamine + H2O <-> L-glutamine + Glycine in the cytoplasm. Hydrolysis of Glycyl-L-glutamine (EC 3.4.11.23), encoded by P998_RS11335 or WP_003090688.1 or P998_RS09745 or P998_RS14295 or P998_RS08820 or P998_RS12545. MetaNetX MNXR63972.
- Glycyl-L-glutamate + H2O <-> L-glutamate + Glycine in the cytoplasm. Hydrolysis of Glycyl-L-glutamate (EC 3.4.11.23), encoded by P998_RS14295 or WP_003090688.1 or P998_RS11335 or P998_RS09745 or P998_RS08820 or P998_RS12545. MetaNetX MNXR63973.
- Glycylleucine + H2O <-> Glycine + L-leucine in the cytoplasm. Hydrolysis of Glycylleucine (EC 3.4.11.2), encoded by WP_003090688.1 or P998_RS11335 or P998_RS09745 or P998_RS14295 or P998_RS08820 or P998_RS12545. MetaNetX MNXR100349.
- Glycylphenylalanine + H2O <-> Glycine + L-phenylalanine in the cytoplasm. Hydrolysis of Glycylphenylalanine (EC 3.4.11.2), encoded by P998_RS09745 or P998_RS11335 or WP_003090688.1 or P998_RS14295 or P998_RS08820 or P998_RS12545. MetaNetX MNXR100357.
- Glycylproline + H2O <-> Glycine + L-proline in the cytoplasm. Hydrolysis of Prolylglycine (EC 3.4.13.18), encoded by P998_RS14295 or P998_RS09745 or WP_003090688.1 or P998_RS11335 or P998_RS08820 or P998_RS12545. MetaNetX MNXR100360.
- Glycyl-L-tyrosine + H2O <-> Glycine + L-tyrosine in the cytoplasm. Hydrolysis of Glycyl-L-tyrosine (EC 3.4.11.23), encoded by WP_003090688.1 or P998_RS11335 or P998_RS09745 or P998_RS14295 or P998_RS08820 or P998_RS12545. MetaNetX MNXR29607.
- Gly-Cys + H2O -> L-cysteine + Glycine in the cytoplasm. Gly-Cys aminopeptidase, encoded by P998_RS09745 or WP_003090688.1 or P998_RS11335 or P998_RS14295 or P998_RS08820 or P998_RS12545. MetaNetX MNXR29604.